GABA shunt in Thalassiosira pseudonana
Subsystem of phaeogem Thalassiosira pseudonana, a genome-scale metabolic model of Thalassiosira pseudonana. It holds 3 reactions and 4 genes.

reaction | equation | compartment | EC | gene rule | PMID
4-Aminobutanoate:2-oxoglutarate aminotransferase | 4-aminobutanoate + 2-oxoglutarate <=> L-glutamate + succinate semialdehyde | cytosol | - | THAPSDRAFT_2775 | -
glutamate dehydrogenase | NAD(P)+ + H2O + L-glutamate <=> NAD(P)H + 2-oxoglutarate + ammonium + H+ | cytosol | - | (THAPSDRAFT_26192) or (THAPSDRAFT_268335) | -
L-Glutamate 1-carboxy-lyase | H+ + L-glutamate => CO2 + 4-aminobutanoate | cytosol | - | THAPSDRAFT_14772 | -